One subsystem of SO4tex (BioSystemsUM/BioISO), a genome-scale metabolic model of Escherichia coli str. K-12 substr. MG1655: 38 reactions and 29 genes.

- D-Alanyl-D-alanine + H2O => 2 D-Alanine in the cytoplasm. D-alanine-D-alanine dipeptidase (EC 3.4.17.14), encoded by ddpX [b1488].
- H2O + two disacharide linked murein units, tripeptide crosslinked tetrapeptide (A2pm->D-ala) (middle of chain) => two linked disacharide tetrapeptide and tripeptide murein units (uncrosslinked, middle of chain) in the periplasm. murein D,D-endopeptidase (murein3px4p) (periplasm), encoded by dacB [b3182] or mepA [b2328] or pbpG [b2134].
- two linked disacharide tetrapeptide and tripeptide murein units (uncrosslinked, middle of chain) => N-Acetyl-D-glucosamine(anhydrous)N-Acetylmuramyl-tripeptide + N-Acetyl-D-glucosamine(anhydrous)N-Acetylmuramyl-tetrapeptide in the periplasm. murein lytic transglycosylase (murein4p3p) (periplasm), encoded by emtA [b1193] or mltF [b2558] or mltC [b2963] or slt [b4392] or mltA [b2813] or mltB [b2701].
- N-Acetyl-D-glucosamine(anhydrous)N-Acetylmuramyl-tripeptide + H2O => L-alanine-D-glutamate-meso-2,6-diaminoheptanedioate + N-Acetyl-D-glucosamine(anhydrous)N-Acetylmuramic acid in the periplasm. N-Acetyl-D-glucosamine(anhydrous)N-Acetylmuramyl-tripeptide amidase (periplasm), encoded by amiA [b2435] or amiC [b2817] or amiB [b4169].
- ATP [cytoplasm] + H2O [cytoplasm] + L-alanine-D-glutamate-meso-2,6-diaminoheptanedioate [periplasm] => L-alanine-D-glutamate-meso-2,6-diaminoheptanedioate [cytoplasm] + ADP [cytoplasm] + H+ [cytoplasm] + Phosphate [cytoplasm]. tripeptide (LalaDgluMdap) transport via ABC system (periplasm), encoded by mppA [b1329] and oppB [b1244] and oppC [b1245] and oppD [b1246] and oppF [b1247].
- L-alanine-D-glutamate-meso-2,6-diaminoheptanedioate + H2O => meso-2,6-Diaminoheptanedioate + L-alanine-D-glutamate in the cytoplasm. L-alanyl-gamma-D-glutamyl-meso-diaminopimelate hydrolase, encoded by mpaA [b1326].
- L-alanine-D-glutamate <=> L-alanine-L-glutamate in the cytoplasm. L-alanyl-gamma-glutamate epimerase (EC 5.1.1.20), encoded by ycjG [b1325].
- L-alanine-L-glutamate + H2O => L-Alanine + L-Glutamate in the cytoplasm. L-alanyl-gamma-L-glutamate peptidase (EC 3.4.13.18), encoded by pepD [b0237].
- L-alanine-D-glutamate-meso-2,6-diaminoheptanedioate + ATP + UDP-N-acetylmuramate => ADP + H+ + Phosphate + UDP-N-acetylmuramoyl-L-alanyl-D-gamma-glutamyl-meso-2,6-diaminopimelate in the cytoplasm. UDP-N-acetylmuramate:L-alanyl-gamma-D-glutamyl-meso-diaminopimelate ligase, encoded by mpl [b4233].
- N-Acetyl-D-glucosamine(anhydrous)N-Acetylmuramic acid [periplasm] + H+ [periplasm] => N-Acetyl-D-glucosamine(anhydrous)N-Acetylmuramic acid [cytoplasm] + H+ [cytoplasm]. GlcNAc-anhMurNAc transport in via proton symport (periplasm), encoded by ampG [b0433].
- N-Acetyl-D-glucosamine(anhydrous)N-Acetylmuramic acid + H2O => N-Acetyl-D-glucosamine + 1,6-anhydrous-N-Acetylmuramate in the cytoplasm. N-Acetyl-D-glucosamine(anhydrous)N-Acetylmuramyl beta -1,4-N-acetylglucosaminidase, encoded by nagZ [b1107].
- N-Acetyl-D-glucosamine + ATP => N-Acetyl-D-glucosamine 6-phosphate + ADP + H+ in the cytoplasm. N-acetylglucosamine kinase (EC 2.7.1.59), encoded by nagK [b1119].
- 1,6-anhydrous-N-Acetylmuramate + ATP + H2O => N-acetylmuramate 6-phosphate + ADP + H+ in the cytoplasm. 1,6-anhydrous-N-Acetylmuramate kinase, encoded by anmK [b1640].
- N-Acetyl-D-glucosamine(anhydrous)N-Acetylmuramyl-tripeptide [periplasm] + H+ [periplasm] => N-Acetyl-D-glucosamine(anhydrous)N-Acetylmuramyl-tripeptide [cytoplasm] + H+ [cytoplasm]. GlcNAc-anhMurNAc tripeptide transport in via proton symport (periplasm), encoded by ampG [b0433].
- N-Acetyl-D-glucosamine(anhydrous)N-Acetylmuramyl-tripeptide + H2O => L-alanine-D-glutamate-meso-2,6-diaminoheptanedioate + N-Acetyl-D-glucosamine(anhydrous)N-Acetylmuramic acid in the cytoplasm. N-Acetyl-D-glucosamine(anhydrous)N-Acetylmuramyl-tripeptide amidase, encoded by ampD [b0110].
- N-Acetyl-D-glucosamine(anhydrous)N-Acetylmuramyl-tripeptide + H2O => N-Acetyl-D-glucosamine + 1,6-anhydrous-N-Acetylmuramyl-tripeptide in the cytoplasm. N-Acetyl-D-glucosamine(anhydrous)N-Acetylmuramyl-tripeptide beta -1,4-N-acetylglucosaminidase, encoded by nagZ [b1107].
- 1,6-anhydrous-N-Acetylmuramyl-tripeptide + H2O => L-alanine-D-glutamate-meso-2,6-diaminoheptanedioate + 1,6-anhydrous-N-Acetylmuramate in the cytoplasm. anhydrous-N-Acetylmuramyl-tripeptide amidase, encoded by ampD [b0110].
- N-Acetyl-D-glucosamine(anhydrous)N-Acetylmuramyl-tetrapeptide + H2O => L-alanine-D-glutamate-meso-2,6-diaminoheptanedioate-D-alanine + N-Acetyl-D-glucosamine(anhydrous)N-Acetylmuramic acid in the periplasm. N-Acetyl-D-glucosamine(anhydrous)N-Acetylmuramyl-tetrapeptide amidase (periplasm), encoded by amiA [b2435] or amiC [b2817] or amiB [b4169].
- L-alanine-D-glutamate-meso-2,6-diaminoheptanedioate-D-alanine + H2O => L-alanine-D-glutamate-meso-2,6-diaminoheptanedioate + D-Alanine in the periplasm. tetrapeptide L,D-carboxypeptidase (periplasm), no gene assigned.
- ATP [cytoplasm] + H2O [cytoplasm] + L-alanine-D-glutamate-meso-2,6-diaminoheptanedioate-D-alanine [periplasm] => L-alanine-D-glutamate-meso-2,6-diaminoheptanedioate-D-alanine [cytoplasm] + ADP [cytoplasm] + H+ [cytoplasm] + Phosphate [cytoplasm]. tetrapeptide (LalaDgluMdapDala) transport via ABC system (periplasm), encoded by oppA [b1243] and oppB [b1244] and oppC [b1245] and oppD [b1246] and oppF [b1247].
- L-alanine-D-glutamate-meso-2,6-diaminoheptanedioate-D-alanine + H2O => L-alanine-D-glutamate-meso-2,6-diaminoheptanedioate + D-Alanine in the cytoplasm. tetrapeptide L,D-carboxypeptidase, encoded by ldcA [b1192].
- L-alanine-D-glutamate-meso-2,6-diaminoheptanedioate-D-alanine + ATP + UDP-N-acetylmuramate => ADP + H+ + Phosphate + UDP-N-acetylmuramoyl-L-alanyl-D-gamma-glutamyl-meso-2,6-diaminopimelate-D-alanine in the cytoplasm. UDP-N-acetylmuramate:L-alanyl-gamma-D-glutamyl-meso-diaminopimelate-D-alanine ligase, encoded by mpl [b4233].
- H2O + UDP-N-acetylmuramoyl-L-alanyl-D-gamma-glutamyl-meso-2,6-diaminopimelate-D-alanine => D-Alanine + UDP-N-acetylmuramoyl-L-alanyl-D-gamma-glutamyl-meso-2,6-diaminopimelate in the cytoplasm. UDP-N-acetylmuramoyl-L-alanyl-D-gamma-glutamyl-meso-2,6-diaminopimelate-D-alanine L,D-carboxypeptidase, encoded by ldcA [b1192].
- N-Acetyl-D-glucosamine(anhydrous)N-Acetylmuramyl-tetrapeptide + H2O => D-Alanine + N-Acetyl-D-glucosamine(anhydrous)N-Acetylmuramyl-tripeptide in the periplasm. N-Acetyl-D-glucosamine(anhydrous)N-Acetylmuramyl-tetrapeptide L,D-carboxypeptidase (periplasmic), no gene assigned.
- N-Acetyl-D-glucosamine(anhydrous)N-Acetylmuramyl-tetrapeptide [periplasm] + H+ [periplasm] => N-Acetyl-D-glucosamine(anhydrous)N-Acetylmuramyl-tetrapeptide [cytoplasm] + H+ [cytoplasm]. GlcNAc-anhMurNAc tetrapeptide transport in via proton symport (periplasm), encoded by ampG [b0433].
- N-Acetyl-D-glucosamine(anhydrous)N-Acetylmuramyl-tetrapeptide + H2O => L-alanine-D-glutamate-meso-2,6-diaminoheptanedioate-D-alanine + N-Acetyl-D-glucosamine(anhydrous)N-Acetylmuramic acid in the cytoplasm. N-Acetyl-D-glucosamine(anhydrous)N-Acetylmuramyl-tetrapeptide amidase, encoded by ampD [b0110].
- N-Acetyl-D-glucosamine(anhydrous)N-Acetylmuramyl-tetrapeptide + H2O => D-Alanine + N-Acetyl-D-glucosamine(anhydrous)N-Acetylmuramyl-tripeptide in the cytoplasm. N-Acetyl-D-glucosamine(anhydrous)N-Acetylmuramyl-tetrapeptide L,D-carboxypeptidase, encoded by ldcA [b1192].
- N-Acetyl-D-glucosamine(anhydrous)N-Acetylmuramyl-tetrapeptide + H2O => N-Acetyl-D-glucosamine + 1,6-anhydrous-N-Acetylmuramyl-tetrapeptide in the cytoplasm. N-Acetyl-D-glucosamine(anhydrous)N-Acetylmuramyl-tetrapeptide beta -1,4-N-acetylglucosaminidase, encoded by nagZ [b1107].
- 1,6-anhydrous-N-Acetylmuramyl-tetrapeptide + H2O => L-alanine-D-glutamate-meso-2,6-diaminoheptanedioate-D-alanine + 1,6-anhydrous-N-Acetylmuramate in the cytoplasm. anhydrous-N-Acetylmuramyl-tetrapeptide amidase, encoded by ampD [b0110].
- 1,6-anhydrous-N-Acetylmuramyl-tetrapeptide + H2O => D-Alanine + 1,6-anhydrous-N-Acetylmuramyl-tripeptide in the cytoplasm. anhydrous-N-Acetylmuramyl-tetrapeptide L,D-carboxypeptidase, encoded by ldcA [b1192].
- H2O + two disacharide linked murein units, pentapeptide crosslinked tetrapeptide (A2pm->D-ala) (middle of chain) => two linked disacharide pentapeptide and tetrapeptide murein units (uncrosslinked, middle of chain) in the periplasm. murein D,D-endopeptidase (murein5px4p) (periplasm), encoded by dacB [b3182] or mepA [b2328] or pbpG [b2134].
- H2O + three disacharide linked murein units (tetrapeptide crosslinked tetrapeptide (A2pm->D-ala) & tetrapeptide corsslinked tetrapeptide (A2pm->D-ala)) (middle of chain) => three disacharide linked murein units (tetrapeptide crosslinked tetrapeptide (A2pm->D-ala), one uncrosslinked tetrapaptide) (middle of chain) in the periplasm. murein D,D-endopeptidase (murein4px4px4p) (periplasm), encoded by dacB [b3182] or mepA [b2328] or pbpG [b2134].
- three disacharide linked murein units (tetrapeptide crosslinked tetrapeptide (A2pm->D-ala), one uncrosslinked tetrapaptide) (middle of chain) => N-Acetyl-D-glucosamine(anhydrous)N-Acetylmuramyl-tetrapeptide + two disacharide linked murein units, tetrapeptide corsslinked tetrapeptide (A2pm->D-ala) (middle of chain) in the periplasm. murein lytic transglycosylase (murein4px4p4p) (periplasm), encoded by mltB [b2701] or emtA [b1193] or mltC [b2963] or mltF [b2558] or slt [b4392] or mltA [b2813].
- H2O + two disacharide linked murein units, tetrapeptide corsslinked tetrapeptide (A2pm->D-ala) (middle of chain) => two linked disacharide tetrapeptide murein units (uncrosslinked, middle of chain) in the periplasm. murein D,D-endopeptidase (murein4px4p) (periplasm), encoded by dacB [b3182] or mepA [b2328] or pbpG [b2134].
- two linked disacharide tetrapeptide murein units (uncrosslinked, middle of chain) => 2 N-Acetyl-D-glucosamine(anhydrous)N-Acetylmuramyl-tetrapeptide in the periplasm. murein lytic transglycosylase (murein4p4p) (periplasm), encoded by mltF [b2558] or mltC [b2963] or slt [b4392] or mltA [b2813] or mltB [b2701] or emtA [b1193].
- H2O + two disacharide linked murein units, tripeptide crosslinked tripeptide (A2pm->A2pm) (middle of chain) => two linked disacharide tripeptide murein units (uncrosslinked, middle of chain) in the periplasm. murein L,D-endopeptidase (murein3px3p) (periplasm), no gene assigned.
- two linked disacharide tripeptide murein units (uncrosslinked, middle of chain) => 2 N-Acetyl-D-glucosamine(anhydrous)N-Acetylmuramyl-tripeptide in the periplasm. murein lytic transglycosylase (murein3p3p) (periplasm), encoded by emtA [b1193] or mltC [b2963] or mltF [b2558] or slt [b4392] or mltA [b2813] or mltB [b2701].
- H2O + two disacharide linked murein units, pentapeptide corsslinked tripeptide (A2pm->A2pm) (middle of chain) => two linked disacharide pentapeptide and tripeptide murein units (uncrosslinked, middle of chain) in the periplasm. murein L,D-endopeptidase (murein5px3p) (periplasm), no gene assigned.

Genes: mppA, oppB, oppC, oppD, oppF, ldcA, oppA, nagK, ampD, amiA, amiC, amiB, nagZ, ampG, ddpX, ycjG, anmK, mpaA, pepD, dacB, mepA, pbpG, mltF, mltC, slt, mltA, mltB, emtA, mpl

Subsystem: Murein Recycling